Pentose and glucuronate interconversions in Nitratiruptor sp. (strain SB155-2)
Subsystem of Path2Models BMID000000140801, a genome-scale metabolic model of Nitratiruptor sp. (strain SB155-2). It holds 3 reactions and 7 genes.
The model assigns no subsystems; reactions are grouped by the KEGG pathway of their KEGG reaction, so a group may be only a fragment of its pathway. Arrows are two-way because the pipeline did not curate directions.

- D-xylulose 5-phosphate(2-) ⇌ D-ribulose 5-phosphate(2-) in the intracellular. D-Ribulose-5-phosphate 3-epimerase (EC 5.1.3.1), encoded by NIS_0320 or MetaCyc_GHA5_340_MONOMER. KEGG R01529.
- H(+) + diphosphate(3-) + UDP-D-glucose(2-) ⇌ H(+) + UTP (3-) + alpha-D-glucose 1-phosphate(2-) in the intracellular. UTP:alpha-D-glucose-1-phosphate uridylyltransferase (EC 2.7.7.9), encoded by NIS_0555 or MetaCyc_GHA5_583_MONOMER. KEGG R00289.
- H2O + UDP-D-glucose(2-) + 2 NAD(+) ⇌ 3 H(+) + 2 NADH(2-) + UDP-alpha-D-glucuronate(3-) in the intracellular. UDP-glucose:NAD+ 6-oxidoreductase (EC 1.1.1.22), encoded by NIS_0741 or MetaCyc_GHA5_301_MONOMER or MetaCyc_GHA5_777_MONOMER. KEGG R00286.